ecModel_batch (SysBioChalmers/EnzymeConstrained_humanModels): Exchange/demand reactions (part 1 of 4)
Organism: Homo sapiens
1192 reactions.

- H2O [extracellular] → H2O [boundary]. HMR_9047, no gene assigned.
- O2 [extracellular] → O2 [boundary]. HMR_9048, no gene assigned.
- CO2 [extracellular] → CO2 [boundary]. HMR_9058, no gene assigned.
- Pi [extracellular] → Pi [boundary]. HMR_9072, no gene assigned.
- NH3 [extracellular] → NH3 [boundary]. HMR_9073, no gene assigned.
- Na+ [extracellular] → Na+ [boundary]. HMR_9077, no gene assigned.
- H+ [extracellular] → H+ [boundary]. HMR_9079, no gene assigned.
- K+ [extracellular] → K+ [boundary]. HMR_9081, no gene assigned.
- ADP [extracellular] → ADP [boundary]. HMR_9255, no gene assigned.
- AMP [extracellular] → AMP [boundary]. HMR_9262, no gene assigned.
- CMP [extracellular] → CMP [boundary]. HMR_9287, no gene assigned.
- GDP [extracellular] → GDP [boundary]. HMR_9340, no gene assigned.
- GTP [extracellular] → GTP [boundary]. HMR_9352, no gene assigned.
- H2O2 [extracellular] → H2O2 [boundary]. HMR_9354, no gene assigned.
- NAD+ [extracellular] → NAD+ [boundary]. HMR_9376, no gene assigned.
- NADP+ [extracellular] → NADP+ [boundary]. HMR_9377, no gene assigned.
- UDP [extracellular] → UDP [boundary]. HMR_9435, no gene assigned.
- ATP [extracellular] → ATP [boundary]. Exchange of ATP, no gene assigned.
- FAD [extracellular] → FAD [boundary]. Exchange of Flavin Adenine Dinucleotide Oxidized, no gene assigned.
- CoA [extracellular] → CoA [boundary]. Exchange of Coenzyme A, no gene assigned.
- SAH [extracellular] → SAH [boundary]. Exchange of S-Adenosyl-L-Homocysteine, no gene assigned.
- SAM [extracellular] → SAM [boundary]. Exchange of S-Adenosyl-L-Methionine, no gene assigned.
- PPi [extracellular] → PPi [boundary]. Exchange of Ppi, no gene assigned.
- NH4+ [extracellular] → NH4+ [boundary]. Exchange of Ammonia, no gene assigned.
- H2O [boundary] → H2O [extracellular]. (reversible), no gene assigned.
- O2 [boundary] → O2 [extracellular]. (reversible), no gene assigned.
- CO2 [boundary] → CO2 [extracellular]. (reversible), no gene assigned.
- Pi [boundary] → Pi [extracellular]. (reversible), no gene assigned.
- NH3 [boundary] → NH3 [extracellular]. (reversible), no gene assigned.
- Na+ [boundary] → Na+ [extracellular]. (reversible), no gene assigned.
- H+ [boundary] → H+ [extracellular]. (reversible), no gene assigned.
- K+ [boundary] → K+ [extracellular]. (reversible), no gene assigned.
- ADP [boundary] → ADP [extracellular]. (reversible), no gene assigned.
- AMP [boundary] → AMP [extracellular]. (reversible), no gene assigned.
- CMP [boundary] → CMP [extracellular]. (reversible), no gene assigned.
- GDP [boundary] → GDP [extracellular]. (reversible), no gene assigned.
- GTP [boundary] → GTP [extracellular]. (reversible), no gene assigned.
- H2O2 [boundary] → H2O2 [extracellular]. (reversible), no gene assigned.
- NAD+ [boundary] → NAD+ [extracellular]. (reversible), no gene assigned.
- NADP+ [boundary] → NADP+ [extracellular]. (reversible), no gene assigned.
- UDP [boundary] → UDP [extracellular]. (reversible), no gene assigned.
- ATP [boundary] → ATP [extracellular]. Exchange of ATP  (reversible), no gene assigned.
- FAD [boundary] → FAD [extracellular]. Exchange of Flavin Adenine Dinucleotide Oxidized (reversible), no gene assigned.
- CoA [boundary] → CoA [extracellular]. Exchange of Coenzyme A (reversible), no gene assigned.
- SAH [boundary] → SAH [extracellular]. Exchange of S-Adenosyl-L-Homocysteine (reversible), no gene assigned.
- SAM [boundary] → SAM [extracellular]. Exchange of S-Adenosyl-L-Methionine (reversible), no gene assigned.
- PPi [boundary] → PPi [extracellular]. Exchange of Ppi (reversible), no gene assigned.
- NH4+ [boundary] → NH4+ [extracellular]. Exchange of Ammonia  (reversible), no gene assigned.
- benzo[a]pyrene [extracellular] → benzo[a]pyrene [boundary]. HMR_7108, no gene assigned.
- benzo[a]pyrene [boundary] → benzo[a]pyrene [extracellular]. (reversible), no gene assigned.
- naphthalene [extracellular] → naphthalene [boundary]. HMR_7110, no gene assigned.
- naphthalene [boundary] → naphthalene [extracellular]. (reversible), no gene assigned.
- aflatoxin B1 [extracellular] → aflatoxin B1 [boundary]. HMR_7112, no gene assigned.
- aflatoxin B1 [boundary] → aflatoxin B1 [extracellular]. (reversible), no gene assigned.
- trichloroethene [extracellular] → trichloroethene [boundary]. HMR_7114, no gene assigned.
- trichloroethene [boundary] → trichloroethene [extracellular]. (reversible), no gene assigned.
- bromobenzene [extracellular] → bromobenzene [boundary]. HMR_7116, no gene assigned.
- bromobenzene [boundary] → bromobenzene [extracellular]. (reversible), no gene assigned.
- 7,12-dimethylbenz[a]anthracene [extracellular] → 7,12-dimethylbenz[a]anthracene [boundary]. HMR_7118, no gene assigned.
- 7,12-dimethylbenz[a]anthracene [boundary] → 7,12-dimethylbenz[a]anthracene [extracellular]. (reversible), no gene assigned.
- 4-(n-nitrosomethylamino)-1-(3-pyridyl)-1-butanone [extracellular] → 4-(n-nitrosomethylamino)-1-(3-pyridyl)-1-butanone [boundary]. HMR_7120, no gene assigned.
- 4-(n-nitrosomethylamino)-1-(3-pyridyl)-1-butanone [boundary] → 4-(n-nitrosomethylamino)-1-(3-pyridyl)-1-butanone [extracellular]. (reversible), no gene assigned.
- 1-nitronaphthalene [extracellular] → 1-nitronaphthalene [boundary]. HMR_7122, no gene assigned.
- 1-nitronaphthalene [boundary] → 1-nitronaphthalene [extracellular]. (reversible), no gene assigned.
- 1,1-dichloroethylene [extracellular] → 1,1-dichloroethylene [boundary]. HMR_7124, no gene assigned.
- 1,1-dichloroethylene [boundary] → 1,1-dichloroethylene [extracellular]. (reversible), no gene assigned.
- 1,2-dibromoethane [extracellular] → 1,2-dibromoethane [boundary]. HMR_7126, no gene assigned.
- 1,2-dibromoethane [boundary] → 1,2-dibromoethane [extracellular]. (reversible), no gene assigned.
- chylomicron [extracellular] → chylomicron [boundary]. HMR_9024, no gene assigned.
- chylomicron [boundary] → chylomicron [extracellular]. (reversible), no gene assigned.
- propanoate [extracellular] → propanoate [boundary]. HMR_9808, no gene assigned.
- propanoate [boundary] → propanoate [extracellular]. (reversible), no gene assigned.
- butyrate [extracellular] → butyrate [boundary]. HMR_9809, no gene assigned.
- butyrate [boundary] → butyrate [extracellular]. (reversible), no gene assigned.
- valeric acid [extracellular] → valeric acid [boundary]. HMR_9810, no gene assigned.
- valeric acid [boundary] → valeric acid [extracellular]. (reversible), no gene assigned.
- hexanoic acid [extracellular] → hexanoic acid [boundary]. HMR_9811, no gene assigned.
- hexanoic acid [boundary] → hexanoic acid [extracellular]. (reversible), no gene assigned.
- heptylic acid [extracellular] → heptylic acid [boundary]. HMR_9812, no gene assigned.
- heptylic acid [boundary] → heptylic acid [extracellular]. (reversible), no gene assigned.
- octanoic acid [extracellular] → octanoic acid [boundary]. HMR_9813, no gene assigned.
- octanoic acid [boundary] → octanoic acid [extracellular]. (reversible), no gene assigned.
- nonanoic acid [extracellular] → nonanoic acid [boundary]. HMR_9814, no gene assigned.
- nonanoic acid [boundary] → nonanoic acid [extracellular]. (reversible), no gene assigned.
- decanoic acid [extracellular] → decanoic acid [boundary]. HMR_9815, no gene assigned.
- decanoic acid [boundary] → decanoic acid [extracellular]. (reversible), no gene assigned.
- undecylic acid [extracellular] → undecylic acid [boundary]. HMR_9816, no gene assigned.
- undecylic acid [boundary] → undecylic acid [extracellular]. (reversible), no gene assigned.
- NEFA blood pool in [extracellular] → NEFA blood pool in [boundary]. HMR_9033, no gene assigned.
- NEFA blood pool in [boundary] → NEFA blood pool in [extracellular]. (reversible), no gene assigned.
- glucose [extracellular] → glucose [boundary]. HMR_9034, no gene assigned.
- glucose [boundary] → glucose [extracellular]. (reversible), no gene assigned.
- linoleate [extracellular] → linoleate [boundary]. HMR_9035, no gene assigned.
- linoleate [boundary] → linoleate [extracellular]. (reversible), no gene assigned.
- linolenate [extracellular] → linolenate [boundary]. HMR_9036, no gene assigned.
- linolenate [boundary] → linolenate [extracellular]. (reversible), no gene assigned.
- histidine [extracellular] → histidine [boundary]. HMR_9038, no gene assigned.
- histidine [boundary] → histidine [extracellular]. (reversible), no gene assigned.
- isoleucine [extracellular] → isoleucine [boundary]. HMR_9039, no gene assigned.
- isoleucine [boundary] → isoleucine [extracellular]. (reversible), no gene assigned.
- leucine [extracellular] → leucine [boundary]. HMR_9040, no gene assigned.
- leucine [boundary] → leucine [extracellular]. (reversible), no gene assigned.
- lysine [extracellular] → lysine [boundary]. HMR_9041, no gene assigned.
- lysine [boundary] → lysine [extracellular]. (reversible), no gene assigned.
- methionine [extracellular] → methionine [boundary]. HMR_9042, no gene assigned.
- methionine [boundary] → methionine [extracellular]. (reversible), no gene assigned.
- phenylalanine [extracellular] → phenylalanine [boundary]. HMR_9043, no gene assigned.
- phenylalanine [boundary] → phenylalanine [extracellular]. (reversible), no gene assigned.
- threonine [extracellular] → threonine [boundary]. HMR_9044, no gene assigned.
- threonine [boundary] → threonine [extracellular]. (reversible), no gene assigned.
- tryptophan [extracellular] → tryptophan [boundary]. HMR_9045, no gene assigned.
- tryptophan [boundary] → tryptophan [extracellular]. (reversible), no gene assigned.
- valine [extracellular] → valine [boundary]. HMR_9046, no gene assigned.
- valine [boundary] → valine [extracellular]. (reversible), no gene assigned.
- VLDL [extracellular] → VLDL [boundary]. HMR_9049, no gene assigned.
- VLDL [boundary] → VLDL [extracellular]. (reversible), no gene assigned.
- chylomicron remnant [extracellular] → chylomicron remnant [boundary]. HMR_9052, no gene assigned.
- chylomicron remnant [boundary] → chylomicron remnant [extracellular]. (reversible), no gene assigned.
- VLDL remnant [extracellular] → VLDL remnant [boundary]. HMR_9053, no gene assigned.
- VLDL remnant [boundary] → VLDL remnant [extracellular]. (reversible), no gene assigned.
- LDL remnant [extracellular] → LDL remnant [boundary]. HMR_9055, no gene assigned.
- LDL remnant [boundary] → LDL remnant [extracellular]. (reversible), no gene assigned.
- alanine [extracellular] → alanine [boundary]. HMR_9061, no gene assigned.
- alanine [boundary] → alanine [extracellular]. (reversible), no gene assigned.
- asparagine [extracellular] → asparagine [boundary]. HMR_9062, no gene assigned.
- asparagine [boundary] → asparagine [extracellular]. (reversible), no gene assigned.
- glutamine [extracellular] → glutamine [boundary]. HMR_9063, no gene assigned.
- glutamine [boundary] → glutamine [extracellular]. (reversible), no gene assigned.
- tyrosine [extracellular] → tyrosine [boundary]. HMR_9064, no gene assigned.
- tyrosine [boundary] → tyrosine [extracellular]. (reversible), no gene assigned.
- cysteine [extracellular] → cysteine [boundary]. HMR_9065, no gene assigned.
- cysteine [boundary] → cysteine [extracellular]. (reversible), no gene assigned.
- arginine [extracellular] → arginine [boundary]. HMR_9066, no gene assigned.
- arginine [boundary] → arginine [extracellular]. (reversible), no gene assigned.
- glycine [extracellular] → glycine [boundary]. HMR_9067, no gene assigned.
- glycine [boundary] → glycine [extracellular]. (reversible), no gene assigned.
- proline [extracellular] → proline [boundary]. HMR_9068, no gene assigned.
- proline [boundary] → proline [extracellular]. (reversible), no gene assigned.
- serine [extracellular] → serine [boundary]. HMR_9069, no gene assigned.
- serine [boundary] → serine [extracellular]. (reversible), no gene assigned.
- aspartate [extracellular] → aspartate [boundary]. HMR_9070, no gene assigned.
- aspartate [boundary] → aspartate [extracellular]. (reversible), no gene assigned.
- glutamate [extracellular] → glutamate [boundary]. HMR_9071, no gene assigned.
- glutamate [boundary] → glutamate [extracellular]. (reversible), no gene assigned.
- sulfate [extracellular] → sulfate [boundary]. HMR_9074, no gene assigned.
- sulfate [boundary] → sulfate [extracellular]. (reversible), no gene assigned.
- urate [extracellular] → urate [boundary]. HMR_9075, no gene assigned.
- urate [boundary] → urate [extracellular]. (reversible), no gene assigned.
- Fe2+ [extracellular] → Fe2+ [boundary]. HMR_9076, no gene assigned.
- Fe2+ [boundary] → Fe2+ [extracellular]. (reversible), no gene assigned.
- HCO3- [extracellular] → HCO3- [boundary]. HMR_9078, no gene assigned.
- HCO3- [boundary] → HCO3- [extracellular]. (reversible), no gene assigned.
- zinc [extracellular] → zinc [boundary]. HMR_9080, no gene assigned.
- zinc [boundary] → zinc [extracellular]. (reversible), no gene assigned.
- Ca2+ [extracellular] → Ca2+ [boundary]. HMR_9082, no gene assigned.
- Ca2+ [boundary] → Ca2+ [extracellular]. (reversible), no gene assigned.
- choline [extracellular] → choline [boundary]. HMR_9083, no gene assigned.
- choline [boundary] → choline [extracellular]. (reversible), no gene assigned.
- ethanolamine [extracellular] → ethanolamine [boundary]. HMR_9084, no gene assigned.
- ethanolamine [boundary] → ethanolamine [extracellular]. (reversible), no gene assigned.
- glycerol [extracellular] → glycerol [boundary]. HMR_9085, no gene assigned.
- glycerol [boundary] → glycerol [extracellular]. (reversible), no gene assigned.
- acetate [extracellular] → acetate [boundary]. HMR_9086, no gene assigned.
- acetate [boundary] → acetate [extracellular]. (reversible), no gene assigned.
- ornithine [extracellular] → ornithine [boundary]. HMR_9087, no gene assigned.
- ornithine [boundary] → ornithine [extracellular]. (reversible), no gene assigned.
- 4-aminobutyrate [extracellular] → 4-aminobutyrate [boundary]. HMR_9091, no gene assigned.
- 4-aminobutyrate [boundary] → 4-aminobutyrate [extracellular]. (reversible), no gene assigned.
- dopamine [extracellular] → dopamine [boundary]. HMR_9092, no gene assigned.
- dopamine [boundary] → dopamine [extracellular]. (reversible), no gene assigned.
- noradrenaline [extracellular] → noradrenaline [boundary]. HMR_9093, no gene assigned.
- noradrenaline [boundary] → noradrenaline [extracellular]. (reversible), no gene assigned.
- adrenaline [extracellular] → adrenaline [boundary]. HMR_9095, no gene assigned.
- adrenaline [boundary] → adrenaline [extracellular]. (reversible), no gene assigned.
- Fe3+ [extracellular] → Fe3+ [boundary]. HMR_9096, no gene assigned.
- Fe3+ [boundary] → Fe3+ [extracellular]. (reversible), no gene assigned.
- D-aspartate [extracellular] → D-aspartate [boundary]. HMR_9097, no gene assigned.
- D-aspartate [boundary] → D-aspartate [extracellular]. (reversible), no gene assigned.
- D-alanine [extracellular] → D-alanine [boundary]. HMR_9098, no gene assigned.
- D-alanine [boundary] → D-alanine [extracellular]. (reversible), no gene assigned.
- ethanol [extracellular] → ethanol [boundary]. HMR_9099, no gene assigned.
- ethanol [boundary] → ethanol [extracellular]. (reversible), no gene assigned.
- 5-formyl-THF [extracellular] → 5-formyl-THF [boundary]. HMR_9100, no gene assigned.
- 5-formyl-THF [boundary] → 5-formyl-THF [extracellular]. (reversible), no gene assigned.
- PNP [extracellular] → PNP [boundary]. HMR_9101, no gene assigned.
- PNP [boundary] → PNP [extracellular]. (reversible), no gene assigned.
- H2S [extracellular] → H2S [boundary]. HMR_9103, no gene assigned.
- H2S [boundary] → H2S [extracellular]. (reversible), no gene assigned.
- thiamin-P [extracellular] → thiamin-P [boundary]. HMR_9105, no gene assigned.
- thiamin-P [boundary] → thiamin-P [extracellular]. (reversible), no gene assigned.
- thiamin-PPP [extracellular] → thiamin-PPP [boundary]. HMR_9106, no gene assigned.
- thiamin-PPP [boundary] → thiamin-PPP [extracellular]. (reversible), no gene assigned.
- heme [extracellular] → heme [boundary]. HMR_9107, no gene assigned.
- heme [boundary] → heme [extracellular]. (reversible), no gene assigned.
- biotin [extracellular] → biotin [boundary]. HMR_9109, no gene assigned.
- biotin [boundary] → biotin [extracellular]. (reversible), no gene assigned.
- biocytin [extracellular] → biocytin [boundary]. HMR_9110, no gene assigned.
- biocytin [boundary] → biocytin [extracellular]. (reversible), no gene assigned.
- heparan sulfate proteoglycan [extracellular] → heparan sulfate proteoglycan [boundary]. HMR_9111, no gene assigned.
- heparan sulfate proteoglycan [boundary] → heparan sulfate proteoglycan [extracellular]. (reversible), no gene assigned.
- keratan sulfate I [extracellular] → keratan sulfate I [boundary]. HMR_9113, no gene assigned.
- keratan sulfate I [boundary] → keratan sulfate I [extracellular]. (reversible), no gene assigned.
- keratan sulfate I, degradation product 1 [extracellular] → keratan sulfate I, degradation product 1 [boundary]. HMR_9114, no gene assigned.
- keratan sulfate I, degradation product 1 [boundary] → keratan sulfate I, degradation product 1 [extracellular]. (reversible), no gene assigned.
- keratan sulfate II (core 2-linked) [extracellular] → keratan sulfate II (core 2-linked) [boundary]. HMR_9115, no gene assigned.
- keratan sulfate II (core 2-linked) [boundary] → keratan sulfate II (core 2-linked) [extracellular]. (reversible), no gene assigned.
- keratan sulfate II (core 4-linked) [extracellular] → keratan sulfate II (core 4-linked) [boundary]. HMR_9116, no gene assigned.
- keratan sulfate II (core 4-linked) [boundary] → keratan sulfate II (core 4-linked) [extracellular]. (reversible), no gene assigned.
- chondroitin sulfate A (GalNAc4S-GlcA) proteoglycan [extracellular] → chondroitin sulfate A (GalNAc4S-GlcA) proteoglycan [boundary]. HMR_9117, no gene assigned.
- chondroitin sulfate A (GalNAc4S-GlcA) proteoglycan [boundary] → chondroitin sulfate A (GalNAc4S-GlcA) proteoglycan [extracellular]. (reversible), no gene assigned.
- chondroitin sulfate B - dermatan sulfate (IdoA2S-GalNAc4S) proteoglycan [extracellular] → chondroitin sulfate B - dermatan sulfate (IdoA2S-GalNAc4S) proteoglycan [boundary]. HMR_9118, no gene assigned.
- chondroitin sulfate B - dermatan sulfate (IdoA2S-GalNAc4S) proteoglycan [boundary] → chondroitin sulfate B - dermatan sulfate (IdoA2S-GalNAc4S) proteoglycan [extracellular]. (reversible), no gene assigned.
- chondroitin sulfate C (GalNAc6S-GlcA) proteoglycan [extracellular] → chondroitin sulfate C (GalNAc6S-GlcA) proteoglycan [boundary]. HMR_9119, no gene assigned.
- chondroitin sulfate C (GalNAc6S-GlcA) proteoglycan [boundary] → chondroitin sulfate C (GalNAc6S-GlcA) proteoglycan [extracellular]. (reversible), no gene assigned.
- chondroitin sulfate D (GlcNAc6S-GlcA2S) proteoglycan [extracellular] → chondroitin sulfate D (GlcNAc6S-GlcA2S) proteoglycan [boundary]. HMR_9120, no gene assigned.
- chondroitin sulfate D (GlcNAc6S-GlcA2S) proteoglycan [boundary] → chondroitin sulfate D (GlcNAc6S-GlcA2S) proteoglycan [extracellular]. (reversible), no gene assigned.
- chondroitin sulfate E (GalNAc4,6diS-GlcA) proteoglycan [extracellular] → chondroitin sulfate E (GalNAc4,6diS-GlcA) proteoglycan [boundary]. HMR_9121, no gene assigned.
- chondroitin sulfate E (GalNAc4,6diS-GlcA) proteoglycan [boundary] → chondroitin sulfate E (GalNAc4,6diS-GlcA) proteoglycan [extracellular]. (reversible), no gene assigned.
- hyaluronate [extracellular] → hyaluronate [boundary]. HMR_9122, no gene assigned.
- hyaluronate [boundary] → hyaluronate [extracellular]. (reversible), no gene assigned.
- de-Fuc form of PA6 [extracellular] → de-Fuc form of PA6 [boundary]. HMR_9124, no gene assigned.
- de-Fuc form of PA6 [boundary] → de-Fuc form of PA6 [extracellular]. (reversible), no gene assigned.
- PA6 [extracellular] → PA6 [boundary]. HMR_9125, no gene assigned.
- PA6 [boundary] → PA6 [extracellular]. (reversible), no gene assigned.
- n2m2nmasn [extracellular] → n2m2nmasn [boundary]. HMR_9126, no gene assigned.
- n2m2nmasn [boundary] → n2m2nmasn [extracellular]. (reversible), no gene assigned.
- estradiol-17beta 3-glucuronide [extracellular] → estradiol-17beta 3-glucuronide [boundary]. HMR_9129, no gene assigned.
- estradiol-17beta 3-glucuronide [boundary] → estradiol-17beta 3-glucuronide [extracellular]. (reversible), no gene assigned.
- acetoacetate [extracellular] → acetoacetate [boundary]. HMR_9132, no gene assigned.
- acetoacetate [boundary] → acetoacetate [extracellular]. (reversible), no gene assigned.
- pyruvate [extracellular] → pyruvate [boundary]. HMR_9133, no gene assigned.
- pyruvate [boundary] → pyruvate [extracellular]. (reversible), no gene assigned.
- (R)-3-hydroxybutanoate [extracellular] → (R)-3-hydroxybutanoate [boundary]. HMR_9134, no gene assigned.
- (R)-3-hydroxybutanoate [boundary] → (R)-3-hydroxybutanoate [extracellular]. (reversible), no gene assigned.
- L-lactate [extracellular] → L-lactate [boundary]. HMR_9135, no gene assigned.
- L-lactate [boundary] → L-lactate [extracellular]. (reversible), no gene assigned.
- D-lactate [extracellular] → D-lactate [boundary]. HMR_9136, no gene assigned.
- D-lactate [boundary] → D-lactate [extracellular]. (reversible), no gene assigned.
- mannose [extracellular] → mannose [boundary]. HMR_9137, no gene assigned.
- mannose [boundary] → mannose [extracellular]. (reversible), no gene assigned.
- fructose [extracellular] → fructose [boundary]. HMR_9139, no gene assigned.
- fructose [boundary] → fructose [extracellular]. (reversible), no gene assigned.
- galactose [extracellular] → galactose [boundary]. HMR_9140, no gene assigned.
- galactose [boundary] → galactose [extracellular]. (reversible), no gene assigned.
- ADP-ribose [extracellular] → ADP-ribose [boundary]. HMR_9141, no gene assigned.
- ADP-ribose [boundary] → ADP-ribose [extracellular]. (reversible), no gene assigned.
- riboflavin [extracellular] → riboflavin [boundary]. HMR_9143, no gene assigned.
- riboflavin [boundary] → riboflavin [extracellular]. (reversible), no gene assigned.
- pyridoxine [extracellular] → pyridoxine [boundary]. HMR_9144, no gene assigned.
- pyridoxine [boundary] → pyridoxine [extracellular]. (reversible), no gene assigned.
- pantothenate [extracellular] → pantothenate [boundary]. HMR_9145, no gene assigned.
- pantothenate [boundary] → pantothenate [extracellular]. (reversible), no gene assigned.
- folate [extracellular] → folate [boundary]. HMR_9146, no gene assigned.
- folate [boundary] → folate [extracellular]. (reversible), no gene assigned.
- chloride [extracellular] → chloride [boundary]. HMR_9150, no gene assigned.
- chloride [boundary] → chloride [extracellular]. (reversible), no gene assigned.
- alpha-tocopherol [extracellular] → alpha-tocopherol [boundary]. HMR_9151, no gene assigned.
- alpha-tocopherol [boundary] → alpha-tocopherol [extracellular]. (reversible), no gene assigned.
- alpha-tocotrienol [extracellular] → alpha-tocotrienol [boundary]. HMR_9152, no gene assigned.
- alpha-tocotrienol [boundary] → alpha-tocotrienol [extracellular]. (reversible), no gene assigned.
- gamma-tocopherol [extracellular] → gamma-tocopherol [boundary]. HMR_9153, no gene assigned.
- gamma-tocopherol [boundary] → gamma-tocopherol [extracellular]. (reversible), no gene assigned.
- gamma-tocotrienol [extracellular] → gamma-tocotrienol [boundary]. HMR_9154, no gene assigned.
- gamma-tocotrienol [boundary] → gamma-tocotrienol [extracellular]. (reversible), no gene assigned.
- ITP [extracellular] → ITP [boundary]. HMR_9155, no gene assigned.
- ITP [boundary] → ITP [extracellular]. (reversible), no gene assigned.
- dITP [extracellular] → dITP [boundary]. HMR_9156, no gene assigned.
- dITP [boundary] → dITP [extracellular]. (reversible), no gene assigned.
- ascorbate [extracellular] → ascorbate [boundary]. HMR_9158, no gene assigned.
- ascorbate [boundary] → ascorbate [extracellular]. (reversible), no gene assigned.
- thiamin [extracellular] → thiamin [boundary]. HMR_9159, no gene assigned.
- thiamin [boundary] → thiamin [extracellular]. (reversible), no gene assigned.
- hydrogen-cyanide [extracellular] → hydrogen-cyanide [boundary]. HMR_9160, no gene assigned.
- hydrogen-cyanide [boundary] → hydrogen-cyanide [extracellular]. (reversible), no gene assigned.
- homoserine [extracellular] → homoserine [boundary]. HMR_9161, no gene assigned.
- homoserine [boundary] → homoserine [extracellular]. (reversible), no gene assigned.
- leukotriene F4 [extracellular] → leukotriene F4 [boundary]. HMR_9163, no gene assigned.
- leukotriene F4 [boundary] → leukotriene F4 [extracellular]. (reversible), no gene assigned.
- oxalate [extracellular] → oxalate [boundary]. HMR_9165, no gene assigned.
- oxalate [boundary] → oxalate [extracellular]. (reversible), no gene assigned.
- chitin-component [extracellular] → chitin-component [boundary]. HMR_9166, no gene assigned.
- chitin-component [boundary] → chitin-component [extracellular]. (reversible), no gene assigned.
- lipoic acid [extracellular] → lipoic acid [boundary]. HMR_9167, no gene assigned.
- lipoic acid [boundary] → lipoic acid [extracellular]. (reversible), no gene assigned.
- glucosamine [extracellular] → glucosamine [boundary]. HMR_9168, no gene assigned.
- glucosamine [boundary] → glucosamine [extracellular]. (reversible), no gene assigned.
- selenate [extracellular] → selenate [boundary]. HMR_9169, no gene assigned.
- selenate [boundary] → selenate [extracellular]. (reversible), no gene assigned.
- 2-acetyl-1-alkyl-sn-glycero-3-phosphocholine [extracellular] → 2-acetyl-1-alkyl-sn-glycero-3-phosphocholine [boundary]. HMR_9171, no gene assigned.
- 2-acetyl-1-alkyl-sn-glycero-3-phosphocholine [boundary] → 2-acetyl-1-alkyl-sn-glycero-3-phosphocholine [extracellular]. (reversible), no gene assigned.
- citrulline [extracellular] → citrulline [boundary]. HMR_9201, no gene assigned.
- citrulline [boundary] → citrulline [extracellular]. (reversible), no gene assigned.
- D-xylose [extracellular] → D-xylose [boundary]. HMR_9203, no gene assigned.
- D-xylose [boundary] → D-xylose [extracellular]. (reversible), no gene assigned.
- glycophosphatidylinositol-(GPI)-anchored-protein-precursor [extracellular] → glycophosphatidylinositol-(GPI)-anchored-protein-precursor [boundary]. HMR_9204, no gene assigned.
- glycophosphatidylinositol-(GPI)-anchored-protein-precursor [boundary] → glycophosphatidylinositol-(GPI)-anchored-protein-precursor [extracellular]. (reversible), no gene assigned.
- 10-formyl-THF [extracellular] → 10-formyl-THF [boundary]. HMR_9205, no gene assigned.
- 10-formyl-THF [boundary] → 10-formyl-THF [extracellular]. (reversible), no gene assigned.
- 10-formyl-THF-glu(5) [extracellular] → 10-formyl-THF-glu(5) [boundary]. HMR_9206, no gene assigned.
- 10-formyl-THF-glu(5) [boundary] → 10-formyl-THF-glu(5) [extracellular]. (reversible), no gene assigned.
- 10-formyl-THF-glu(6) [extracellular] → 10-formyl-THF-glu(6) [boundary]. HMR_9207, no gene assigned.
- 10-formyl-THF-glu(6) [boundary] → 10-formyl-THF-glu(6) [extracellular]. (reversible), no gene assigned.
- 10-formyl-THF-glu(7) [extracellular] → 10-formyl-THF-glu(7) [boundary]. HMR_9208, no gene assigned.
- 10-formyl-THF-glu(7) [boundary] → 10-formyl-THF-glu(7) [extracellular]. (reversible), no gene assigned.
- 2-hydroxybutyrate [extracellular] → 2-hydroxybutyrate [boundary]. HMR_9216, no gene assigned.
- 2-hydroxybutyrate [boundary] → 2-hydroxybutyrate [extracellular]. (reversible), no gene assigned.
- L-dopa [extracellular] → L-dopa [boundary]. HMR_9219, no gene assigned.
- L-dopa [boundary] → L-dopa [extracellular]. (reversible), no gene assigned.
- cGMP [extracellular] → cGMP [boundary]. HMR_9220, no gene assigned.
- cGMP [boundary] → cGMP [extracellular]. (reversible), no gene assigned.
- 5alpha-dihydrotestosterone-glucuronide [extracellular] → 5alpha-dihydrotestosterone-glucuronide [boundary]. HMR_9230, no gene assigned.
- 5alpha-dihydrotestosterone-glucuronide [boundary] → 5alpha-dihydrotestosterone-glucuronide [extracellular]. (reversible), no gene assigned.
- pentaglutamyl-folate(DHF) [extracellular] → pentaglutamyl-folate(DHF) [boundary]. HMR_9232, no gene assigned.
- pentaglutamyl-folate(DHF) [boundary] → pentaglutamyl-folate(DHF) [extracellular]. (reversible), no gene assigned.
- 5-methyl-THF [extracellular] → 5-methyl-THF [boundary]. HMR_9234, no gene assigned.
- 5-methyl-THF [boundary] → 5-methyl-THF [extracellular]. (reversible), no gene assigned.
- pentaglutamyl-folate(THF) [extracellular] → pentaglutamyl-folate(THF) [boundary]. HMR_9235, no gene assigned.
- pentaglutamyl-folate(THF) [boundary] → pentaglutamyl-folate(THF) [extracellular]. (reversible), no gene assigned.
- hexaglutamyl-folate(DHF) [extracellular] → hexaglutamyl-folate(DHF) [boundary]. HMR_9236, no gene assigned.
- hexaglutamyl-folate(DHF) [boundary] → hexaglutamyl-folate(DHF) [extracellular]. (reversible), no gene assigned.
- hexaglutamyl-folate(THF) [extracellular] → hexaglutamyl-folate(THF) [boundary]. HMR_9238, no gene assigned.
- hexaglutamyl-folate(THF) [boundary] → hexaglutamyl-folate(THF) [extracellular]. (reversible), no gene assigned.
- heptaglutamyl-folate(DHF) [extracellular] → heptaglutamyl-folate(DHF) [boundary]. HMR_9239, no gene assigned.
- heptaglutamyl-folate(DHF) [boundary] → heptaglutamyl-folate(DHF) [extracellular]. (reversible), no gene assigned.
- heptaglutamyl-folate(THF) [extracellular] → heptaglutamyl-folate(THF) [boundary]. HMR_9240, no gene assigned.
- heptaglutamyl-folate(THF) [boundary] → heptaglutamyl-folate(THF) [extracellular]. (reversible), no gene assigned.
- acetone [extracellular] → acetone [boundary]. HMR_9243, no gene assigned.
- acetone [boundary] → acetone [extracellular]. (reversible), no gene assigned.
- acetylcholine [extracellular] → acetylcholine [boundary]. HMR_9247, no gene assigned.
- acetylcholine [boundary] → acetylcholine [extracellular]. (reversible), no gene assigned.
- adenine [extracellular] → adenine [boundary]. HMR_9253, no gene assigned.
- adenine [boundary] → adenine [extracellular]. (reversible), no gene assigned.
- adenosine [extracellular] → adenosine [boundary]. HMR_9254, no gene assigned.
- adenosine [boundary] → adenosine [extracellular]. (reversible), no gene assigned.
- ADP-ribose-2-phosphate [extracellular] → ADP-ribose-2-phosphate [boundary]. HMR_9256, no gene assigned.
- ADP-ribose-2-phosphate [boundary] → ADP-ribose-2-phosphate [extracellular]. (reversible), no gene assigned.
- 1-alkyl-2-lysoglycerol-3-phosphocholine [extracellular] → 1-alkyl-2-lysoglycerol-3-phosphocholine [boundary]. HMR_9258, no gene assigned.
- 1-alkyl-2-lysoglycerol-3-phosphocholine [boundary] → 1-alkyl-2-lysoglycerol-3-phosphocholine [extracellular]. (reversible), no gene assigned.
- AKG [extracellular] → AKG [boundary]. HMR_9259, no gene assigned.
- AKG [boundary] → AKG [extracellular]. (reversible), no gene assigned.
- beta-alanine [extracellular] → beta-alanine [boundary]. HMR_9260, no gene assigned.
- beta-alanine [boundary] → beta-alanine [extracellular]. (reversible), no gene assigned.
- androsterone-glucuronide [extracellular] → androsterone-glucuronide [boundary]. HMR_9264, no gene assigned.
- androsterone-glucuronide [boundary] → androsterone-glucuronide [extracellular]. (reversible), no gene assigned.
- 20alpha-hydroxy-4-pregnen-3-one [extracellular] → 20alpha-hydroxy-4-pregnen-3-one [boundary]. HMR_9268, no gene assigned.
- 20alpha-hydroxy-4-pregnen-3-one [boundary] → 20alpha-hydroxy-4-pregnen-3-one [extracellular]. (reversible), no gene assigned.
- aquacob(III)alamin [extracellular] → aquacob(III)alamin [boundary]. HMR_9269, no gene assigned.
- aquacob(III)alamin [boundary] → aquacob(III)alamin [extracellular]. (reversible), no gene assigned.
- L-arabinose [extracellular] → L-arabinose [boundary]. HMR_9270, no gene assigned.
- L-arabinose [boundary] → L-arabinose [extracellular]. (reversible), no gene assigned.
- bilirubin-bisglucuronoside [extracellular] → bilirubin-bisglucuronoside [boundary]. HMR_9271, no gene assigned.
- bilirubin-bisglucuronoside [boundary] → bilirubin-bisglucuronoside [extracellular]. (reversible), no gene assigned.
- bilirubin-monoglucuronoside [extracellular] → bilirubin-monoglucuronoside [boundary]. HMR_9272, no gene assigned.
- bilirubin-monoglucuronoside [boundary] → bilirubin-monoglucuronoside [extracellular]. (reversible), no gene assigned.
- cAMP [extracellular] → cAMP [boundary]. HMR_9275, no gene assigned.
- cAMP [boundary] → cAMP [extracellular]. (reversible), no gene assigned.
- cys-gly [extracellular] → cys-gly [boundary]. HMR_9279, no gene assigned.
- cys-gly [boundary] → cys-gly [extracellular]. (reversible), no gene assigned.
- cholate [extracellular] → cholate [boundary]. HMR_9280, no gene assigned.
- cholate [boundary] → cholate [extracellular]. (reversible), no gene assigned.
- glycocholate [extracellular] → glycocholate [boundary]. HMR_9281, no gene assigned.
- glycocholate [boundary] → glycocholate [extracellular]. (reversible), no gene assigned.
- taurocholate [extracellular] → taurocholate [boundary]. HMR_9282, no gene assigned.
- taurocholate [boundary] → taurocholate [extracellular]. (reversible), no gene assigned.
- glycochenodeoxycholate [extracellular] → glycochenodeoxycholate [boundary]. HMR_9283, no gene assigned.
- glycochenodeoxycholate [boundary] → glycochenodeoxycholate [extracellular]. (reversible), no gene assigned.
- taurochenodeoxycholate [extracellular] → taurochenodeoxycholate [boundary]. HMR_9284, no gene assigned.
- taurochenodeoxycholate [boundary] → taurochenodeoxycholate [extracellular]. (reversible), no gene assigned.
- cholesterol [extracellular] → cholesterol [boundary]. HMR_9285, no gene assigned.
- cholesterol [boundary] → cholesterol [extracellular]. (reversible), no gene assigned.
- citrate [extracellular] → citrate [boundary]. HMR_9286, no gene assigned.
- citrate [boundary] → citrate [extracellular]. (reversible), no gene assigned.
- creatine [extracellular] → creatine [boundary]. HMR_9290, no gene assigned.
- creatine [boundary] → creatine [extracellular]. (reversible), no gene assigned.
- cytosine [extracellular] → cytosine [boundary]. HMR_9291, no gene assigned.
- cytosine [boundary] → cytosine [extracellular]. (reversible), no gene assigned.
- L-carnitine [extracellular] → L-carnitine [boundary]. HMR_9292, no gene assigned.
- L-carnitine [boundary] → L-carnitine [extracellular]. (reversible), no gene assigned.
- cortisol [extracellular] → cortisol [boundary]. HMR_9293, no gene assigned.
- cortisol [boundary] → cortisol [extracellular]. (reversible), no gene assigned.
- cytidine [extracellular] → cytidine [boundary]. HMR_9295, no gene assigned.
- cytidine [boundary] → cytidine [extracellular]. (reversible), no gene assigned.
- deoxycytidine [extracellular] → deoxycytidine [boundary]. HMR_9296, no gene assigned.
- deoxycytidine [boundary] → deoxycytidine [extracellular]. (reversible), no gene assigned.
- deoxyadenosine [extracellular] → deoxyadenosine [boundary]. HMR_9297, no gene assigned.
- deoxyadenosine [boundary] → deoxyadenosine [extracellular]. (reversible), no gene assigned.
- deoxyguanosine [extracellular] → deoxyguanosine [boundary]. HMR_9300, no gene assigned.
- deoxyguanosine [boundary] → deoxyguanosine [extracellular]. (reversible), no gene assigned.
- dehydroascorbic acid [extracellular] → dehydroascorbic acid [boundary]. HMR_9301, no gene assigned.
- dehydroascorbic acid [boundary] → dehydroascorbic acid [extracellular]. (reversible), no gene assigned.
- dehydroepiandrosterone sulfate [extracellular] → dehydroepiandrosterone sulfate [boundary]. HMR_9302, no gene assigned.
- dehydroepiandrosterone sulfate [boundary] → dehydroepiandrosterone sulfate [extracellular]. (reversible), no gene assigned.
- dihydrofolate [extracellular] → dihydrofolate [boundary]. HMR_9303, no gene assigned.
- dihydrofolate [boundary] → dihydrofolate [extracellular]. (reversible), no gene assigned.
- digalactosylceramidesulfate [extracellular] → digalactosylceramidesulfate [boundary]. HMR_9304, no gene assigned.
- digalactosylceramidesulfate [boundary] → digalactosylceramidesulfate [extracellular]. (reversible), no gene assigned.
- deoxyinosine [extracellular] → deoxyinosine [boundary]. HMR_9305, no gene assigned.
- deoxyinosine [boundary] → deoxyinosine [extracellular]. (reversible), no gene assigned.
- deoxyuridine [extracellular] → deoxyuridine [boundary]. HMR_9310, no gene assigned.
- deoxyuridine [boundary] → deoxyuridine [extracellular]. (reversible), no gene assigned.
- 16-glucuronide-estriol [extracellular] → 16-glucuronide-estriol [boundary]. HMR_9315, no gene assigned.
- 16-glucuronide-estriol [boundary] → 16-glucuronide-estriol [extracellular]. (reversible), no gene assigned.
- estrone-glucuronide [extracellular] → estrone-glucuronide [boundary]. HMR_9316, no gene assigned.
- estrone-glucuronide [boundary] → estrone-glucuronide [extracellular]. (reversible), no gene assigned.
- estrone 3-sulfate [extracellular] → estrone 3-sulfate [boundary]. HMR_9317, no gene assigned.
- estrone 3-sulfate [boundary] → estrone 3-sulfate [extracellular]. (reversible), no gene assigned.
- formate [extracellular] → formate [boundary]. HMR_9318, no gene assigned.
- formate [boundary] → formate [extracellular]. (reversible), no gene assigned.